One subsystem of Aggregatibacter aphrophilus NJ8700 (cgj-tang/MAMBO_MCMC_run), a genome-scale metabolic model of Aggregatibacter aphrophilus NJ8700: 5 reactions and 3 genes.
The model file names no subsystems; reactions are grouped by the subsystem or pathway that their identifiers have in BiGG, VMH, KEGG or MetaCyc, so a group may be only a fragment of its pathway.

- 5-hydroxy-L-tryptophan + proton => carbon dioxide + serotonin(1+) in the cytosol. 5-Hydroxy-L-tryptophan decarboxy-lyase (EC 4.1.1.28), encoded by g.2675.peg.2158 [g15].
- 5-hydroxykynurenine + proton => 5-Hydroxykynurenamine + carbon dioxide in the cytosol. 5-Hydroxykynurenamine decarboxy-lyase (EC 4.1.1.28), encoded by g.2675.peg.2158 [g15].
- C-(3-Indolyl)-glycerol 3-phosphate <=> Glyceraldehyde 3-phosphate + Indole in the cytosol. (1S,2R)-1-C-(indol-3-yl)glycerol 3-phosphate (EC 4.2.1.20), encoded by 634176.4.peg.775 [g582] and 634176.4.peg.776 [g583].
- Indole + L-serine <=> Water + L-tryptophan in the cytosol. Tryptophan synthase (indole), reversible (EC 4.2.1.20), encoded by 634176.4.peg.775 [g582] and 634176.4.peg.776 [g583].
- proton + L-tryptophan => carbon dioxide + tryptaminium in the cytosol. L-Tryptophan decarboxy-lyase (EC 4.1.1.28), encoded by g.2675.peg.2158 [g15].

Subsystem: Tryptophan metabolism